One subsystem of Lactobacillus delbrueckii subsp. bulgaricus strain Lb1-WT (Tjmoutinho/Lactobacillus), a genome-scale metabolic model of Lactobacillus delbrueckii subsp. bulgaricus: 3 reactions and 4 genes.
The model file names no subsystems; reactions are grouped by the subsystem or pathway that their identifiers have in BiGG, VMH, KEGG or MetaCyc, so a group may be only a fragment of its pathway.

1. 4-hydroxy-5-phenyltetrahydro-1,3-oxazin-2-one:NAD+ oxidoreductase, EC 1.1.1.1
   NAD + 4-Hydroxy-5-phenyltetrahydro-1,3-oxazin-2-one <=> NADH + H+ + 5-Phenyl-1,3-oxazinane-2,4-dione  (cytosol)
   Genes: 1585_._17_._peg_._1088 or 1585_._17_._peg_._1089 or 1585_._17_._peg_._1090 or 1585_._17_._peg_._1172

2. alcophosphamide:NAD+ oxidoreductase, EC 1.1.1.1
   NADH + H+ + Aldophosphamide <=> NAD + Alcophosphamide  (cytosol)
   Genes: 1585_._17_._peg_._1088 or 1585_._17_._peg_._1089 or 1585_._17_._peg_._1090 or 1585_._17_._peg_._1172

3. 2-phenyl-1,3-propanediol monocarbamate:NAD+ oxidoreductase, EC 1.1.1.1
   NAD + 2-Phenyl-1,3-propanediol monocarbamate <=> NADH + H+ + 3-Carbamoyl-2-phenylpropionaldehyde  (cytosol)
   Genes: 1585_._17_._peg_._1088 or 1585_._17_._peg_._1089 or 1585_._17_._peg_._1090 or 1585_._17_._peg_._1172

Subsystem: Drug metabolism - cytochrome P450